A KEGG organism pathway
Organism: Synechocystis sp. PCC 7338 (Prokaryotes > Bacteria > Cyanobacteriota > Synechocystis)
Projected from a reference pathway through KEGG orthologs, so not all of it need apply to this organism.
Only part of this genome's gene assignments is listed here.

[Reaction sequence 1 (genes listed for only part of it)]
(1) Formaldehyde => Glycerone. Reaction R01440.
(2) Glycerone => Glycerone phosphate. Reaction R01011.
(3) Glycerone phosphate <=> D-Fructose 1,6-bisphosphate. D-Fructose 1,6-bisphosphate <=> Glycerone phosphate + D-Glyceraldehyde 3-phosphate (R01068, EC 4.1.2.13). Catalysed by fructose-bisphosphate aldolase, class II: fba (HTZ78_02905).
(4) D-Fructose 1,6-bisphosphate => D-Fructose 6-phosphate. D-Fructose 1,6-bisphosphate + H2O <=> D-Fructose 6-phosphate + Orthophosphate (R00762, EC 3.1.3.11). Catalysed by fructose-1,6-bisphosphatase I: fbp (HTZ78_13250); fructose-1,6-bisphosphatase II / sedoheptulose-1,7-bisphosphatase: glpX (HTZ78_07105).

[Further reactions]
* 2-Phospho-D-glycerate <=> Phosphoenolpyruvate. 2-Phospho-D-glycerate <=> Phosphoenolpyruvate + H2O (R00658, EC 4.2.1.11). Catalysed by enolase 1/2/3: eno (HTZ78_06855).
* Phosphoenolpyruvate => Oxaloacetate. Orthophosphate + Oxaloacetate <=> H2O + Phosphoenolpyruvate + CO2 (R00345, EC 4.1.1.31). Catalysed by phosphoenolpyruvate carboxylase: ppc (HTZ78_03800).
* Oxaloacetate => (S)-Malate. (S)-Malate + NAD+ <=> Oxaloacetate + NADH + H+ (R00342, EC 1.1.1.37). Catalysed by malate dehydrogenase: mdh (HTZ78_02695).
* Acetyl phosphate <=> Acetyl-CoA. Acetyl-CoA + Orthophosphate <=> CoA + Acetyl phosphate (R00230, EC 2.3.1.8). Catalysed by phosphate acetyltransferase: pta (HTZ78_14460).
* Acetate <=> Acetyl-CoA. ATP + Acetate + CoA <=> AMP + Diphosphate + Acetyl-CoA (R00235, EC 6.2.1.1). Catalysed by acetyl-CoA synthetase: acs (HTZ78_06650).
* 5-Amino-6-(1-D-ribitylamino)uracil => 5-Amino-5-(4-hydroxybenzyl)-6-(D-ribitylimino)-5,6-dihydrouracil. 5-Amino-6-(1-D-ribitylamino)uracil + L-Tyrosine + S-Adenosyl-L-methionine <=> 5-Amino-5-(4-hydroxybenzyl)-6-(D-ribitylimino)-5,6-dihydrouracil + Iminoglycine + L-Methionine + 5'-Deoxyadenosine (R12161, EC 2.5.1.147). Catalysed by 5-amino-6-(D-ribitylamino)uracil---L-tyrosine 4-hydroxyphenyl transferase: cofH (HTZ78_13845).
* (2R)-3-Sulfolactate => 3-Sulfopyruvate. (2R)-3-Sulfolactate + NAD+ <=> 3-Sulfopyruvate + NADH + H+ (R07136, EC 1.1.1.37). Catalysed by malate dehydrogenase: mdh.
* Pyruvate => Phosphoenolpyruvate. ATP + Pyruvate + H2O <=> AMP + Phosphoenolpyruvate + Orthophosphate (R00199, EC 2.7.9.2). Catalysed by pyruvate, water dikinase: ppsA (HTZ78_05370).
* S-Formylglutathione => Formate. S-Formylglutathione + H2O <=> Formate + Glutathione (R00527, EC 3.1.2.12). Catalysed by S-formylglutathione hydrolase: fghA (HTZ78_00585).

This pathway is Methane metabolism - Synechocystis sp. PCC 7338.
KEGG pathway synh00680
Class: Metabolism > Energy metabolism
